A KEGG organism pathway
Organism: Klebsiella variicola 342 (Prokaryotes > Bacteria > Enterobacteria > Klebsiella)
Projected from a reference pathway through KEGG orthologs, so not all of it need apply to this organism.

[Reaction sequence 1]
(1) L-Aspartate => 4-Phospho-L-aspartate. ATP + L-Aspartate <=> ADP + 4-Phospho-L-aspartate (R00480, EC 2.7.2.4). Catalysed by aspartate kinase: lysC (KPK_5260); bifunctional aspartokinase / homoserine dehydrogenase 1: thrA (KPK_4755); bifunctional aspartokinase / homoserine dehydrogenase 2: metL (KPK_5445).
(2) 4-Phospho-L-aspartate => L-Aspartate 4-semialdehyde. L-Aspartate 4-semialdehyde + Orthophosphate + NADP+ <=> 4-Phospho-L-aspartate + NADPH + H+ (R02291, EC 1.2.1.11). Catalysed by aspartate-semialdehyde dehydrogenase: asd (KPK_0315), KPK_2597.
(3) L-Aspartate 4-semialdehyde => (2S,4S)-4-Hydroxy-2,3,4,5-tetrahydrodipicolinate. L-Aspartate 4-semialdehyde + Pyruvate <=> (2S,4S)-4-Hydroxy-2,3,4,5-tetrahydrodipicolinate + H2O (R10147, EC 4.3.3.7). Catalysed by 4-hydroxy-tetrahydrodipicolinate synthase: KPK_1876, KPK_2752, dapA (KPK_1324), KPK_5052, KPK_3293.
(4) (2S,4S)-4-Hydroxy-2,3,4,5-tetrahydrodipicolinate => 2,3,4,5-Tetrahydrodipicolinate. 2,3,4,5-Tetrahydrodipicolinate + NAD+ + H2O <=> (2S,4S)-4-Hydroxy-2,3,4,5-tetrahydrodipicolinate + NADH + H+ (R04198, EC 1.17.1.8). Catalysed by 4-hydroxy-tetrahydrodipicolinate reductase: dapB (KPK_4710). Alternatively: 2,3,4,5-Tetrahydrodipicolinate + NADP+ + H2O <=> (2S,4S)-4-Hydroxy-2,3,4,5-tetrahydrodipicolinate + NADPH + H+ (R04199, EC 1.17.1.8). Catalysed by 4-hydroxy-tetrahydrodipicolinate reductase: dapB.
(5) 2,3,4,5-Tetrahydrodipicolinate => N-Succinyl-2-L-amino-6-oxoheptanedioate. Succinyl-CoA + 2,3,4,5-Tetrahydrodipicolinate + H2O <=> CoA + N-Succinyl-2-L-amino-6-oxoheptanedioate (R04365, EC 2.3.1.117). Catalysed by 2,3,4,5-tetrahydropyridine-2,6-dicarboxylate N-succinyltransferase: dapD (KPK_4554).
(6) N-Succinyl-2-L-amino-6-oxoheptanedioate <=> N-Succinyl-LL-2,6-diaminoheptanedioate. N-Succinyl-LL-2,6-diaminoheptanedioate + 2-Oxoglutarate <=> N-Succinyl-2-L-amino-6-oxoheptanedioate + L-Glutamate (R04475, EC 2.6.1.17). Catalysed by acetylornithine/N-succinyldiaminopimelate aminotransferase: argD (KPK_0373).
(7) N-Succinyl-LL-2,6-diaminoheptanedioate => LL-2,6-Diaminoheptanedioate. N-Succinyl-LL-2,6-diaminoheptanedioate + H2O <=> Succinate + LL-2,6-Diaminoheptanedioate (R02734, EC 3.5.1.18). Catalysed by succinyl-diaminopimelate desuccinylase: dapE (KPK_1331), KPK_2645.
(8) LL-2,6-Diaminoheptanedioate <=> meso-2,6-Diaminoheptanedioate (R02735, EC 5.1.1.7). Catalysed by diaminopimelate epimerase: KPK_2448, dapF (KPK_5370).
(9) meso-2,6-Diaminoheptanedioate => L-Lysine. meso-2,6-Diaminoheptanedioate <=> L-Lysine + CO2 (R00451, EC 4.1.1.20). Catalysed by diaminopimelate decarboxylase: lysA (KPK_0863).

[Further reactions]
  2-Oxoadipate <=> L-2-Aminoadipate. L-2-Aminoadipate + 2-Oxoglutarate <=> 2-Oxoadipate + L-Glutamate (R01939, EC 2.6.1.39). Catalysed by 2-aminoadipate transaminase: KPK_0703.
  meso-2,6-Diaminoheptanedioate => UDP-N-acetylmuramoyl-L-alanyl-gamma-D-glutamyl-meso-2,6-diaminopimelate. ATP + UDP-N-acetylmuramoyl-L-alanyl-D-glutamate + meso-2,6-Diaminoheptanedioate <=> ADP + Orthophosphate + UDP-N-acetylmuramoyl-L-alanyl-gamma-D-glutamyl-meso-2,6-diaminopimelate (R02788, EC 6.3.2.13). Catalysed by UDP-N-acetylmuramoyl-L-alanyl-D-glutamate--2,6-diaminopimelate ligase: murE (KPK_4652).
  UDP-N-acetylmuramoyl-L-alanyl-gamma-D-glutamyl-meso-2,6-diaminopimelate => UDP-N-acetylmuramoyl-L-alanyl-D-glutamyl-6-carboxy-L-lysyl-D-alanyl-D-alanine. ATP + UDP-N-acetylmuramoyl-L-alanyl-gamma-D-glutamyl-meso-2,6-diaminopimelate + D-Alanyl-D-alanine <=> ADP + Orthophosphate + UDP-N-acetylmuramoyl-L-alanyl-D-glutamyl-6-carboxy-L-lysyl-D-alanyl-D-alanine (R04617, EC 6.3.2.10). Catalysed by UDP-N-acetylmuramoyl-tripeptide--D-alanyl-D-alanine ligase: murF (KPK_4651).
  L-Homoserine <=> L-Aspartate 4-semialdehyde. L-Homoserine + NAD+ <=> L-Aspartate 4-semialdehyde + NADH + H+ (R01773, EC 1.1.1.3). Catalysed by bifunctional aspartokinase / homoserine dehydrogenase 1: thrA; bifunctional aspartokinase / homoserine dehydrogenase 2: metL.
  L-Homoserine <=> L-Aspartate 4-semialdehyde. L-Homoserine + NADP+ <=> L-Aspartate 4-semialdehyde + NADPH + H+ (R01775, EC 1.1.1.3). Catalysed by bifunctional aspartokinase / homoserine dehydrogenase 1: thrA; bifunctional aspartokinase / homoserine dehydrogenase 2: metL.

The pathway described above: Lysine biosynthesis - Klebsiella variicola 342
KEGG pathway kpe00300
Class: Metabolism > Amino acid metabolism

[Modules complete in this genome]
  Lysine biosynthesis, succinyl-DAP pathway, aspartate => lysine (M00016)
